1263756.3 (emmamglass/PATHGENN), a genome-scale metabolic model of Mycoplasmoides pneumoniae 54089: subsystems with one or two reactions
The model file names no subsystems; reactions are grouped by the subsystem or pathway that their identifiers have in BiGG, VMH, KEGG or MetaCyc, so a group may be only a fragment of its pathway.
Gene identifiers with a prefix, such as daa:AKL17_1428, appear to be sequence matches in KEGG and can belong to other species.

1. ANPRT, EC 2.4.2.18
   Anthranilate + PRPP => PPi + N-5-phosphoribosyl-anthranilate + H+  (cytosol)
   Genes: daa:AKL17_1428
2. L-arogenate:2-oxoglutarate aminotransferase, EC 2.6.1.57, 2.6.1.78
   Oxaloacetate + Pretyrosine <=> L-Aspartate + Prephenate  (cytosol)
   Genes: mdv:C5Q96_00430
Subsystem: Phenylalanine, tyrosine and tryptophan biosynthesis

1. ATP:carbamate phosphotransferase, EC 2.7.2.2
   Carbamate + ATP <=> ADP + Carbamoylphosphate  (cytosol)
   Genes: mpn:MPN307 or haxi:HAALTHF_04080n
Subsystem: Nitrogen metabolism

1. rxn07486, EC 2.7.1.69
   L-Ascorbate + Protein N-pros-phosphohistidine <=> L-Ascorbate 6-phosphate + Protein histidine  (cytosol)
   Genes: mpn:MPN496 or mpn:MPN494 or mpn:MPN495
Subsystem: Ascorbate and aldarate metabolism

1. Udp-N-Acetylmuramoyl-L-Alanyl-D-Glutamyl-L-Lysine:Alanyl-D-Alanine Ligase (Adp-Forming), EC 6.3.2.10
   UDP-N-acetylmuramoyl-L-alanyl-D-glutamyl-L-lysine + ATP + Ala-Ala <=> UDP-N-acetylmuramoyl-L-alanyl-D-glutamyl-L-lysyl-D-alanyl-D-alanine + ADP + Phosphate + H+  (cytosol)
   Genes: thu:AC731_011185
Subsystem: Peptidoglycan biosynthesis

1. Trichloroethanol:NAD+ oxidoreductase, EC 1.1.1.1
   Chloral hydrate + NADH + H+ <=> Trichloroethanol + H2O + NAD  (cytosol)
   Genes: phb:HYN04_09505
Subsystem: Metabolism of xenobiotics by cytochrome P450

1. cis-3-Chloro-2-propene-1-ol:NAD+ oxidoreductase, EC 1.1.1.1
   cis-3-Chloro-2-propene-1-ol + NAD <=> cis-3-Chloroallyl aldehyde + NADH + H+  (cytosol)
   Genes: phb:HYN04_09505
2. Formaldehyde dehydrogenase, EC 1.2.1.46
   Formaldehyde + H2O + NAD <=> Formate + NADH + 2 H+  (cytosol)
   Genes: strd:NI25_19920
Subsystem: Chloroalkane and chloroalkene degradation

1. Alcohol:Nad+ Oxidoreductase, EC 1.1.1.1
   (2-Naphthyl)methanol + NAD <=> 2-Naphthaldehyde + NADH + H+  (cytosol)
   Genes: phb:HYN04_09505
2. 1-Hydroxymethylnaphthalene:Nad+ Oxidoreductase, EC 1.1.1.1
   1-Naphthalenemethanol + NAD <=> 1-Naphthaldehyde + NADH + H+  (cytosol)
   Genes: phb:HYN04_09505
Subsystem: Naphthalene degradation

1. primary_alcohol:NAD+ oxidoreductase, EC 1.1.1.1, 1.1.1.71
   1-Alcohol + NAD <=> RCHO + NADH + H+  (cytosol)
   Genes: phb:HYN04_09505
2. Probable Enoyl-Coa Hydratase/Isomerase, EC 4.2.1.-, 4.2.1.17, 4.2.1.55
   Crotonyl-CoA + H2O <=> (S)-3-Hydroxybutyryl-CoA  (cytosol)
   Genes: dex:HWD60_13890
Subsystem: Fatty Acid Degradation

1. 3,4-Dihydroxyphenylglycolaldehyde Reductase, EC 1.1.1.1
   3,4-Dihydroxymandelaldehyde + NADH + H+ <=> 3,4-Dihydroxyphenylethyleneglycol + NAD  (cytosol)
   Genes: phb:HYN04_09505
2. 4-Hydroxyphenylpyruvate:oxygen oxidoreductase (decarboxylating), EC 1.2.3.13
   2 p-hydroxyphenylpyruvate + O2 => 2 4-Hydroxyphenylacetate + 2 CO2  (cytosol)
Subsystem: Tyrosine metabolism

1. Retinol Dehydrogenase, EC 1.1.1.1, 1.1.1.105
   Retinol + NAD <=> Retinal + NADH + H+  (cytosol)
   Genes: phb:HYN04_09505
Subsystem: Retinol metabolism

1. Pyruvate Dehydrogenase, EC 1.2.1.-, 1.2.1.M10, 1.2.4.1
   NAD + CoA + Pyruvate <=> Acetyl-CoA + NADH + CO2  (cytosol)
   Genes: mpn:MPN391 or mpn:MPN392 or mpn:MPN390 or mpn:MPN393
Subsystem: pyruvate fermentation to acetate and lactate I

1. Protein-N(pai)-phosphohistidine:sugar N(pai)-phosphotransferase, EC 2.7.1.69
   Maltose + Protein N-pros-phosphohistidine <=> maltose-6-phosphate + Protein histidine  (cytosol)
   Genes: sply:Q5A_010075
Subsystem: Starch and sucrose metabolism

1. Complex_II, EC 1.3.5.1
   Succinate + Q <=> Fumarate + QH2  (cytosol)
   Genes: lpl:lp_3491
2. Succinate:CoA ligase (ADP-forming), EC 6.2.1.5
   ATP + CoA + Succinate <=> ADP + Phosphate + Succinyl-CoA  (cytosol)
Subsystem: Citrate cycle (TCA cycle)

1. Adenylyl-Molybdopterin:Molybdate Molybdate Transferase (Amp-Forming), EC 2.10.1.1
   Molybdate + 5'-O-{[({[(5aR,8R,9aR)-2-amino-4-oxo-6-sulfanyl-7-sulfido-3,5,5a,8,9a,10-hexahydro-4H-pyrano[3,2-g]pteridin-8-yl]methoxy}phosphinato)oxy]phosphinato}adenosine + H+ <=> Mo-molybdopterin + H2O + AMP  (cytosol)
   Genes: iva:Isova_2221 or aai:AARI_04680
Subsystem: molybdenum cofactor biosynthesis

1. Glu-Trna(Gln):L-Glutamine Amido-Ligase(Adp-Forming), EC 6.3.5.7
   L-Glutamine + Glu-tRNA(Gln) + H2O + ATP <=> L-Glutamate + Gln-tRNA(Gln) + ADP + Phosphate + H+  (cytosol)
   Genes: mpn:MPN238 or mpn:MPN237 or dsa:Desal_1564
2. Asp-tRNA(Asn):L-glutamine amido-ligase (ADP-forming), EC 6.3.5.6
   Asn-tRNA(Asn) + ADP + Phosphate + L-Glutamate + 2 H+ <=> Asp-tRNA(Asn) + H2O + ATP + L-Glutamine  (cytosol)
   Genes: mpn:MPN238 or mpn:MPN237 or dsa:Desal_1564
Subsystem: Aminoacyl-tRNA biosynthesis

1. GLUN, EC 3.5.1.2, 3.5.1.38, 6.3.5.4
   H2O + L-Glutamine => NH3 + L-Glutamate  (cytosol)
   Genes: haxi:HAALTHF_04080n
2. (S)-1-Pyrroline-5-Carboxylate:Nad+ Oxidoreductase, EC 1.5.1.12
   1-Pyrroline-5-carboxylate + 2 H2O + NAD <=> NADH + L-Glutamate + H+  (cytosol)
Subsystem: Alanine, aspartate and glutamate metabolism

1. 3-Hydroxypropionyl-CoA hydro-lyase, EC 4.2.1.116, 4.2.1.17
   3-Hydroxypropanoyl-CoA <=> Acrylyl-CoA + H2O  (cytosol)
   Genes: dex:HWD60_13890
Subsystem: beta-Alanine metabolism

1. Atech2, EC 4.2.1.119, 4.2.1.17, 4.2.1.55
   3-Hydroxybutanoyl-CoA <=> H2O + Crotonyl-CoA  (cytosol)
   Genes: dex:HWD60_13890
Subsystem: unsaturated, even numbered fatty acid beta-oxidation

1. Acylneuraminyl hydrolase, EC 3.2.1.18
   Cerebroside + 5-acetamido-3,5-dideoxy-D-glycero-beta-D-galacto-non-2-ulopyranosonate <=> GM4 + H2O  (cytosol)
   Genes: bbp:BBPR_1793
Subsystem: Sphingolipid metabolism

1. 2-C-methyl-D-erythritol 2,4-cyclodiphosphate synthase, EC 4.6.1.12
   2-C-methyl-D-erythritol2-4-cyclodiphosphate + CMP => 2-phospho-4--cytidine5-diphospho-2-C-methyl-D-erythritol  (cytosol)
   Genes: tta:Theth_0375
Subsystem: Terpenoid backbone biosynthesis

1. Transketolase, Putative, EC 2.2.1.1
   D-fructose-6-phosphate + Glyceraldehyde3-phosphate <=> D-Xylulose5-phosphate + D-Erythrose4-phosphate  (cytosol)
   Genes: mpn:MPN082
2. Sedoheptulose 1,7-Bisphosphate D-Glyceraldehyde-3-Phosphate-Lyase, EC 4.1.2.-, 4.1.2.13
   Glycerone-phosphate + D-Erythrose4-phosphate <=> Sedoheptulose 1,7-bisphosphate  (cytosol)
   Genes: mpn:MPN025
Subsystem: Carbon fixation in photosynthetic organisms

1. pyridoxine 5'-phosphate synthase, EC 2.6.99.2
   3-Amino-2-oxopropyl phosphate + 1-deoxy-D-xylulose5-phosphate => Pyridoxine phosphate + 2 H2O + Phosphate + H+  (cytosol)
   Genes: tmai:FVE67_08010
Subsystem: Vitamin B6 metabolism

1. Phosphoenolpyruvate:glycerone phosphotransferase, EC 2.7.1.121
   Glycerone + Phosphoenolpyruvate => Pyruvate + Glycerone-phosphate  (cytosol)
   Genes: amy:ADJ76_02425
Subsystem: glycerol degradation V

1. Acetate Kinase (Ec:2.7.2.1), EC 2.7.2.15
   Acetate + ATP <=> Acetylphosphate + ADP  (cytosol)
   Genes: mpn:MPN533
2. Acetyl-Coa:Phosphate Acetyltransferase, EC 2.3.1.8
   Phosphate + Acetyl-CoA <=> CoA + Acetylphosphate  (cytosol)
   Genes: mpj:MPNE_0501
Subsystem: Taurine and hypotaurine metabolism

1. Acrylamidase, EC 3.5.1.4
   Acrylamide + H2O => Acrylate + NH3  (cytosol)
   Genes: lagg:B0E33_10030
Subsystem: Styrene degradation

1. Indole Acetamide Hydrolase, EC 3.5.1.4
   Indole-3-acetamide + H2O => Indoleacetate + NH3  (cytosol)
   Genes: lagg:B0E33_10030
Subsystem: Tryptophan metabolism

1. Acylamide aminohydrolase, EC 3.5.1.4
   Benzamide + H2O => Benzoate + NH3  (cytosol)
   Genes: lagg:B0E33_10030
Subsystem: Aminobenzoate degradation

1. Nadh:Menaquinone Oxidoreductase, EC 1.6.5.2
   mql7 + NADH + H+ <=> Menaquinol + NAD  (cytosol)
   Genes: smd:Smed_3499
2. Tyrosine Transaminase, EC 2.6.1.1, 2.6.1.5, 2.6.1.57
   L-Tyrosine + 2-Oxoglutarate <=> p-hydroxyphenylpyruvate + L-Glutamate  (cytosol)
   Genes: mdv:C5Q96_00430
Subsystem: Ubiquinone and other terpenoid-quinone biosynthesis

1. Aminomethyltransferase, EC 1.4.4.2, 1.8.1.4, 2.1.2.10
   NAD + Glycine + Tetrahydrofolate <=> NADH + CO2 + NH3 + 5-10-Methylenetetrahydrofolate  (cytosol)
   Genes: mpn:MPN390
2. Isocitrate Glyoxylate-Lyase (Succinate-Forming), EC 4.1.3.1
   Isocitrate <=> Glyoxalate + Succinate  (cytosol)
Subsystem: Glyoxylate and dicarboxylate metabolism

1. 2-Oxoglutarate dehydrogenase complex, EC 1.2.1.M9, 1.2.4.2, 1.8.1.4
   2-Oxoglutarate + NAD + CoA <=> Succinyl-CoA + NADH + CO2  (cytosol)
   Genes: mpn:MPN390
Subsystem: superpathway of cytosolic glycolysis (plants), pyruvate dehydrogenase and TCA cycle

1. 3'-Phospho-5'-Adenylyl Sulfate 3'-Phosphohydrolase, EC 3.1.3.7
   H2O + 3-phosphoadenylylsulfate => Phosphate + APS  (cytosol)
   Genes: mpn:MPN140 or mpn:MPN549
2. Methanethiol:oxygen oxidoreductase, EC 1.8.3.4
   H2O + O2 + MTTL => H2O2 + Formaldehyde + H+ + H2S  (cytosol)
Subsystem: Sulfur metabolism

1. GDPmannose:dolichyl-phosphate O-beta-D-mannosyltransferase, EC 2.4.1.83
   GDP-mannose + Dolichyl phosphate + H+ <=> Dolichyl phosphate D-mannose + GDP  (cytosol)
   Genes: nir:NSED_09940
Subsystem: N-Glycan biosynthesis

1. 1-deoxy-1-imino-D-erythrose 4-phosphate synthase, EC 2.2.1.1
   Aminofructose 6-phosphate + ribose-5-phosphate <=> Iminoerythrose 4-phosphate + Sedoheptulose7-phosphate  (cytosol)
   Genes: mpn:MPN082
Subsystem: Biosynthesis of ansamycins

1. ATP:lipoate adenylyltransferase, EC 2.7.7.63
   (R)-Lipoic acid + ATP => PPi + Lipoyl-AMP  (cytosol)
   Genes: mpn:MPN389
2. rxn07585, EC 2.7.7.63
   Lipoyl-AMP + Apoprotein <=> Protein N6-(lipoyl)lysine + AMP + 2 H+  (cytosol)
   Genes: mpn:MPN389
Subsystem: Lipoic acid metabolism

1. Reduced Flavodoxin:Dinitrogen Oxidoreductase (Atp-Hydrolysing), EC 1.19.6.1
   N2 + 6 Reduced-flavodoxins + H2O + ATP + 7 H+ <=> 6 Oxidized-flavodoxins + ADP + Phosphate + 2 NH3  (cytosol)
2. rxn46323_c, EC 1.19.6.1
   16 H2O + 16 ATP + N2 + 4 Reduced-flavodoxins <=> 16 ADP + 16 Phosphate + 2 NH3 + 6 H+ + H2 + 4 Oxidized-flavodoxins  (cytosol)
Subsystem: nitrogen fixation II (flavodoxin)

1. Rxnqt-4383.R, EC 2.3.1.15
   strcoa + Glycerol-3-phosphate <=> 1-octadecanoyl-sn-glycerol 3-phosphate + CoA  (cytosol)
Subsystem: superpathway of phospholipid biosynthesis I (bacteria)

1. rxn46348_c, EC 1.3.1.101
   8 NAD(P)+ + (2S)-2,3-bis{[(3R,7R,11R)-3,7,11,15-tetramethylhexadecyl]oxy}propyl phosphate <=> 2,3-Bis-O-(geranylgeranyl)glycerol 1-phosphate + 8 NADH-P-OR-NOP + 8 H+  (cytosol)
2. rxn45744_c
   16 Oxidized-ferredoxins + (2S)-2,3-bis{[(3R,7R,11R)-3,7,11,15-tetramethylhexadecyl]oxy}propyl phosphate <=> 16 H+ + 2,3-Bis-O-(geranylgeranyl)glycerol 1-phosphate + 16 Reduced-ferredoxins  (cytosol)
Subsystem: archaetidylserine and archaetidylethanolamine biosynthesis

1. RXN-9458.ce
   2 Fe2+ [extracellular] <=> 2 Fe2+ [cytosol]
Subsystem: iron reduction and absorption

1. rxn45616_c, EC 1.2.7.10
   Oxalate + 2 Oxidized-ferredoxins <=> 2 CO2 + 2 Reduced-ferredoxins  (cytosol)
Subsystem: oxalate degradation I

1. L-Lysine:Pyruvate Aminotransferase
   Pyruvate + L-Lysine <=> Allysine + L-Alanine  (cytosol)
Subsystem: L-lysine degradation IX

1. benzene-1,4-diol synthase, EC 3.5.4.-
   p-Aminophenol + H2O + H+ <=> Quinol + NH3  (cytosol)
Subsystem: 4-aminophenol degradation

1. Pyruvate:2-Oxobutanoate Acetaldehydetransferase (Decarboxylating), EC 2.2.1.6
   Pyruvate + H+ + 2-Oxobutyrate <=> 2-Aceto-2-hydroxybutanoate + CO2  (cytosol)
Subsystem: Valine, leucine and isoleucine biosynthesis

1. RXN-2802
   2 H2O + Acetyl-CoA => CoA + Glyoxalate + 5 H+  (cytosol)
Subsystem: formaldehyde assimilation I (serine pathway)

1. aryl-ester hydrolase, EC 3.1.1.-, 3.1.1.2
   4-Hydroxyphenylacetate + H2O <=> Acetate + Quinol  (cytosol)
Subsystem: Bisphenol degradation

1. rxn41427_c, EC 2.8.1.m
   3 H+ + H2S + L-Aspartate4-semialdehyde + 2 Reduced-ferredoxins <=> Homocysteine + H2O + 2 Oxidized-ferredoxins  (cytosol)
Subsystem: L-methionine biosynthesis IV (archaea)

1. bifurcating [FeFe] hydrogenase, EC 1.12.1.4
   NAD + 2 H2 + 2 Oxidized-ferredoxins <=> NADH + 3 H+ + 2 Reduced-ferredoxins  (cytosol)
Subsystem: hydrogen production I

1. L-Alpha-Aminoadipate Delta-Semialdehyde:Nad+ Oxidoreductase, EC 1.2.1.31
   H2O + Allysine + NAD(P)+ <=> 2 H+ + L-2-Aminoadipate + NADH-P-OR-NOP  (cytosol)
Subsystem: L-lysine degradation XI (mammalian)

1. R09996
   2 NO <=> O2 + N2  (cytosol)
Subsystem: nitrite-dependent anaerobic methane oxidation